Bacterial invasion of epithelial cells - Escherichia coli O44:H18 042 (EAEC)
KEGG pathway elo05100
Organism: Escherichia coli O44:H18 042 (EAEC) (Prokaryotes > Bacteria > Enterobacteria > Escherichia)
Derived from the reference map by orthology, which does not show that the pathway is active here.
Class: Human Diseases > Infectious disease: bacterial

[Genes]
eaeH (EC042_0333): putative adhesin/invasin [K13735]
EC042_2220: putative invasin [K13735]
EC042_2713: putative outer membrane protein [K13735]
EC042_4012: putative invasin [K13735]
EC042_4010: putative cell invasion type III effector protein [K13287]
EC042_4008: putative cell invasion type III effector protein [K13285]
